One subsystem of GCA_001729785.1 (dienerlab/2026_strain_course), a genome-scale metabolic model of an organism or community that the file does not name: 3 reactions and 13 genes.

1. L-erythro-4-Hydroxyglutamate:NAD+ oxidoreductase, EC 1.2.1.88
   2 H+ + NADH + 4-Hydroxy-L-glutamate ⇌ H2O + NAD + L-4-Hydroxyglutamatesemialdehyde  (cytosol)
   Genes: CP017183_1_1517 or CP017183_1_2067 or CP017183_1_2127 or CP017183_1_3573 or CP017183_1_3857 or CP017183_1_4143 or CP017183_1_582

2. proline oxidase, EC 1.5.5.2
   L-Proline + Ubiquinone-8 → H+ + 1-Pyrroline-5-carboxylate + Ubiquinol-8  (cytosol)
   Genes: CP017183_1_1517 or CP017183_1_902

3. ubiquinol oxidase (H+-transporting), EC 7.1.1.3
   5 H+ [cytosol] + O2 [cytosol] + 2 Ubiquinol-8 [cytosol] → 2 H2O [cytosol] + 5 H+ [extracellular space] + 2 Ubiquinone-8 [cytosol]
   Genes: (CP017183_1_1245 or CP017183_1_2281 or CP017183_1_3507 or CP017183_1_947) and CP017183_1_1246

Subsystem: proline to cytochrome bo oxidase electron transfer